Diaphorobacter-nitroreducens (paromita98/RECONSTRUCTION-OF-GENOME-SCALE-METABOLIC-MODEL): purine ribonucleosides degradation
Organism: Diaphorobacter nitroreducens
16 reactions and 2 genes.

1. Adenosine aminohydrolase (rxn01137_c0), EC 3.5.4.4
   H2O + H+ + Adenosine → NH3 + Inosine  (cytosol)

2. inosine:phosphate alpha-D-ribosyltransferase (rxn01358_c0), EC 2.4.2.1
   Phosphate + Inosine ⇌ Ribose 1-phosphate + HYXN  (cytosol)
   Genes: NZ_CP016278_1_1260045_1259230 or NZ_CP016278_1_556002_555688

3. Deoxyinosine:orthophosphate ribosyltransferase (rxn01985_c0), EC 2.4.2.1
   Phosphate + Deoxyinosine ⇌ HYXN + deoxyribose-1-phosphate  (cytosol)
   Genes: NZ_CP016278_1_1260045_1259230 or NZ_CP016278_1_556002_555688

4. Deoxyguanosine:orthophosphate ribosyltransferase (rxn01446_c0), EC 2.4.2.1
   Phosphate + Deoxyguanosine ⇌ Guanine + deoxyribose-1-phosphate  (cytosol)
   Genes: NZ_CP016278_1_1260045_1259230 or NZ_CP016278_1_556002_555688

5. guanosine:phosphate alpha-D-ribosyltransferase (rxn01548_c0), EC 2.4.2.1
   Phosphate + Guanosine ⇌ Ribose 1-phosphate + Guanine  (cytosol)
   Genes: NZ_CP016278_1_1260045_1259230 or NZ_CP016278_1_556002_555688

6. D-Ribose 1,5-phosphomutase (rxn00778_c0), EC 5.4.2.2, 2.7.5.1
   Ribose 1-phosphate ⇌ ribose-5-phosphate  (cytosol)

7. Adenosine:phosphate alpha-D-ribosyltransferase (rxn01138_c0), EC 2.4.2.1
   Phosphate + Adenosine ⇌ Adenine + Ribose 1-phosphate  (cytosol)
   Genes: NZ_CP016278_1_1260045_1259230 or NZ_CP016278_1_556002_555688

8. Deoxyadenosine:orthophosphate ribosyltransferase (rxn01859_c0), EC 2.4.2.1
   Phosphate + Deoxyadenosine ⇌ Adenine + deoxyribose-1-phosphate  (cytosol)
   Genes: NZ_CP016278_1_1260045_1259230 or NZ_CP016278_1_556002_555688

9. deoxyuridine:orthophosphate 2-deoxy-D-ribosyltransferase (rxn01799_c0), EC 2.4.2.1
   Phosphate + Deoxyuridine ⇌ Uracil + deoxyribose-1-phosphate  (cytosol)
   Genes: NZ_CP016278_1_1260045_1259230 or NZ_CP016278_1_556002_555688

10. 2-Deoxy-D-ribose 1-phosphate 1,5-phosphomutase (rxn01986_c0), EC 5.4.2.7, 2.7.5.6
   deoxyribose-1-phosphate ⇌ deoxyribose-5-phosphate  (cytosol)

11. purine-nucleoside:phosphate ribosyltransferase (rxn01684_c0), EC 2.4.2.1
   Phosphate + Nebularine ⇌ Ribose 1-phosphate + Purine  (cytosol)
   Genes: NZ_CP016278_1_1260045_1259230 or NZ_CP016278_1_556002_555688

12. D-Ribose 1,5-phosphomutase (rxn15115_c0), EC 5.4.2.2, 2.7.5.1
   Ribose 1-phosphate ⇌ alpha-D-Ribose 5-phosphate  (cytosol)

13. N-Ribosylnicotinamide:orthophosphate ribosyltransferase (rxn01646_c0), EC 2.4.2.1
   Phosphate + N-Ribosylnicotinamide → H+ + Nicotinamide + Ribose 1-phosphate  (cytosol)
   Genes: NZ_CP016278_1_1260045_1259230 or NZ_CP016278_1_556002_555688

14. Nicotinate D-ribonucleoside:orthophosphate ribosyltransferase (rxn01647_c0), EC 2.4.2.1
   Phosphate + Nicotinate D-ribonucleoside → H+ + Ribose 1-phosphate + Niacin  (cytosol)
   Genes: NZ_CP016278_1_1260045_1259230 or NZ_CP016278_1_556002_555688

15. Xanthosine:orthophosphate ribosyltransferase (rxn01649_c0), EC 2.4.2.1
   Phosphate + Xanthosine → Ribose 1-phosphate + XAN  (cytosol)
   Genes: NZ_CP016278_1_1260045_1259230 or NZ_CP016278_1_556002_555688

16. Deoxyadenosine aminohydrolase (rxn01858_c0), EC 3.5.4.4
   H2O + H+ + Deoxyadenosine → NH3 + Deoxyinosine  (cytosol)

Genes: NZ_CP016278_1_1260045_1259230, NZ_CP016278_1_556002_555688